Leucine Degradation and HMG-CoA Metabolism in Staphylococcus aureus subsp. aureus Mu3
Subsystem of Staphylococcus aureus subsp. aureus Mu3 SEED model (ModelSEED/ProjectNotebooks), a genome-scale metabolic model of Staphylococcus aureus subsp. aureus Mu3. It holds 4 reactions and 4 genes.

- 2-Oxoglutarate + L-Leucine ⇌ L-Glutamate + 4MOP in the cytosol. L-Leucine:2-oxoglutarate aminotransferase (EC 2.6.1.6), encoded by peg.520.
- TPP + H+ + 4MOP → CO2 + 3-Methyl-1-hydroxybutyl-TPP in the cytosol. rxn07432 (EC 1.2.4.4), encoded by peg.1399 and peg.1400 and peg.1399.
- Lipoamide + 3-Methyl-1-hydroxybutyl-TPP ⇌ TPP + S-(3-Methylbutanoyl)-dihydrolipoamide-E in the cytosol. rxn07433 (EC 1.2.4.4), encoded by peg.1399 and peg.1400 and peg.1399.
- Dihydrolipoamide + Isovaleryl-CoA ⇌ CoA + S-(3-Methylbutanoyl)-dihydrolipoamide-E in the cytosol. 3-methylbutanoyl-CoA:enzyme N6-(dihydrolipoyl)lysine (EC 2.3.1.168), encoded by peg.1398.